Transport, periplasmatic in Salmonella enterica subsp enterica serovar Enteritidis str 638970 15 (part 1 of 2)
Subsystem of AGORA2 Salmonella enterica subsp enterica serovar Enteritidis str 638970 15, a genome-scale metabolic model of Salmonella enterica subsp enterica serovar Enteritidis str 638970 15, version 2.01. It holds 405 reactions.

- (S)-propane-1,2-diol [extracellular space] ⇌ (S)-propane-1,2-diol [periplasm]. (S)-propane-1,2-diol diffusion extracellular to periplasm, no gene assigned.
- (S)-propane-1,2-diol [periplasm] ⇌ (S)-propane-1,2-diol [cytosol]. S-Propane-1,2-diol facilitated transport, periplasmatic, no gene assigned.
- 1,5-Diaminopentane [extracellular space] ⇌ 1,5-Diaminopentane [periplasm]. 1,5-Diaminopentane diffusion extracellular to periplasm, no gene assigned.
- 1,5-Diaminopentane [cytosol] + H+ [periplasm] + L-lysine [periplasm] ⇌ 1,5-Diaminopentane [periplasm] + H+ [cytosol] + L-lysine [cytosol]. Lysine/Cadaverine antiporter, periplasmatic, no gene assigned.
- H+ [periplasm] + L-lysine [periplasm] ⇌ H+ [cytosol] + L-lysine [cytosol]. L-lysine reversible transport via proton symport, periplasmatic, no gene assigned.
- H+ [periplasm] + L-lysine [cytosol] → H+ [cytosol] + L-lysine [periplasm]. L-lysine transport out via proton antiport (cytoplasm to extracellular), periplasmatic, no gene assigned.
- L-lysine [extracellular space] ⇌ L-lysine [periplasm]. L-lysine diffusion extracellular to periplasm, no gene assigned.
- 1,5-Diaminopentane [cytosol] → 1,5-Diaminopentane [periplasm]. 1,5-Diaminopentane (cadaverine) export, periplasmatic, no gene assigned.
- 2-Dehydro-3-deoxy-D-gluconate [extracellular space] ⇌ 2-Dehydro-3-deoxy-D-gluconate [periplasm]. 2-Dehydro-3-deoxy-D-gluconate diffusion extracellular to periplasm, no gene assigned.
- 2-Dehydro-3-deoxy-D-gluconate [periplasm] + H+ [periplasm] ⇌ 2-Dehydro-3-deoxy-D-gluconate [cytosol] + H+ [cytosol]. 2-dehydro-3-deoxy-D-gluconate transport via proton symport, reversible, periplasmatic, no gene assigned.
- 2-Demethylmenaquinone 8 [extracellular space] ⇌ 2-Demethylmenaquinone 8 [periplasm]. 2-Demethylmenaquinone 8 diffusion extracellular to periplasm, no gene assigned.
- 2-Demethylmenaquinone 8 [periplasm] + ATP [cytosol] + H2O [cytosol] → 2-Demethylmenaquinone 8 [cytosol] + ADP [cytosol] + H+ [cytosol] + phosphate [cytosol]. 2-Demethylmenaquinone 8 uptake via ABC transporter, periplasmatic, no gene assigned.
- (3,4-dihydroxyphenyl)acetate [extracellular space] ⇌ (3,4-dihydroxyphenyl)acetate [periplasm]. (3,4-dihydroxyphenyl)acetate diffusion extracellular to periplasm, no gene assigned.
- (3,4-dihydroxyphenyl)acetate [periplasm] + H+ [periplasm] ⇌ (3,4-dihydroxyphenyl)acetate [cytosol] + H+ [cytosol]. (3,4-dihydroxyphenyl)acetate transport in via proton symport reversible, periplasmatic, no gene assigned.
- L-dopa [extracellular space] ⇌ L-dopa [periplasm]. L-dopa diffusion extracellular to periplasm, no gene assigned.
- L-dopa [periplasm] + Dopamine [cytosol] ⇌ L-dopa [cytosol] + Dopamine [periplasm]. L-Dopa/Dopamine antiport, periplasmatic, no gene assigned.
- Dopamine [extracellular space] ⇌ Dopamine [periplasm]. Dopamine diffusion extracellular to periplasm, no gene assigned.
- 3-Hydroxyphenylacetate [extracellular space] ⇌ 3-Hydroxyphenylacetate [periplasm]. 3-Hydroxyphenylacetate diffusion extracellular to periplasm, no gene assigned.
- 3-Hydroxyphenylacetate [periplasm] + H+ [periplasm] ⇌ 3-Hydroxyphenylacetate [cytosol] + H+ [cytosol]. 3-Hydroxyphenylacetate transport in via proton symport reversible, periplasmatic, no gene assigned.
- 4-Aminobutanoate [extracellular space] ⇌ 4-Aminobutanoate [periplasm]. 4-Aminobutanoate diffusion extracellular to periplasm, no gene assigned.
- 4-Aminobutanoate [periplasm] + H+ [periplasm] ⇌ 4-Aminobutanoate [cytosol] + H+ [cytosol]. Transport of 4-Aminobutyrate  via Proton Symport, Reversible, periplasmatic, no gene assigned.
- 5-Aminosalicylic Acid (Mesalamine) [extracellular space] ⇌ 5-Aminosalicylic Acid (Mesalamine) [periplasm]. 5-aminosalicylic acid (Mesalamine) diffusion extracellular to periplasm, no gene assigned.
- 5-Aminosalicylic Acid (Mesalamine) [periplasm] ⇌ 5-Aminosalicylic Acid (Mesalamine) [cytosol]. 5-aminosalicylic acid permease, periplasmatic, no gene assigned.
- 5-Fluorouracil [extracellular space] ⇌ 5-Fluorouracil [periplasm]. 5-Fluorouracil diffusion extracellular to periplasm, no gene assigned.
- 5-Fluorouracil [periplasm] ⇌ 5-Fluorouracil [cytosol]. 5-Fluorouracil transport via Faciliated Diffusion, periplasmatic, no gene assigned.
- 7-Aminoclonazepam [extracellular space] ⇌ 7-Aminoclonazepam [periplasm]. 7-Aminoclonazepam diffusion extracellular to periplasm, no gene assigned.
- N-Acetyl-5-Aminosalicylic Acid [cytosol] ⇌ N-Acetyl-5-Aminosalicylic Acid [periplasm]. N-Acetyl-5-Aminosalicylic Acid permease, periplasmatic, no gene assigned.
- N-Acetyl-5-Aminosalicylic Acid [extracellular space] ⇌ N-Acetyl-5-Aminosalicylic Acid [periplasm]. N-Acetyl-5-Aminosalicylic Acid diffusion extracellular to periplasm, no gene assigned.
- Acetaldehyde [extracellular space] ⇌ Acetaldehyde [periplasm]. acetaldehyde diffusion extracellular to periplasm, no gene assigned.
- Acetaldehyde [periplasm] ⇌ Acetaldehyde [cytosol]. Acetaldehyde Reversible Transport, periplasmatic, no gene assigned.
- N-acetyl-D-glucosamine [extracellular space] ⇌ N-acetyl-D-glucosamine [periplasm]. N-acetyl-D-glucosamine diffusion extracellular to periplasm, no gene assigned.
- N-acetyl-D-glucosamine [periplasm] + H+ [periplasm] → N-acetyl-D-glucosamine [cytosol] + H+ [cytosol]. N-acetylglucosamine transport via proton symport irreversible, periplasmatic, no gene assigned.
- N-acetyl-D-glucosamine [periplasm] + Phosphoenolpyruvate [cytosol] → N-acetyl-D-glucosamine 6-phosphate(2-) [cytosol] + Pyruvate [cytosol]. N-Acetyl-D-glucosamine transport via PEP:Pyr PTS, periplasmatic, no gene assigned.
- H+ [periplasm] + Pyruvate [periplasm] ⇌ H+ [cytosol] + Pyruvate [cytosol]. Transport of Pyruvate Reversible via Proton Symport, periplasmatic, no gene assigned.
- N-Acetylisoniazid [cytosol] ⇌ N-Acetylisoniazid [periplasm]. N-Acetylisoniazid permease, periplasmatic, no gene assigned.
- N-Acetylisoniazid [extracellular space] ⇌ N-Acetylisoniazid [periplasm]. N-Acetylisoniazid diffusion extracellular to periplasm, no gene assigned.
- N-acetylneuraminate [extracellular space] ⇌ N-acetylneuraminate [periplasm]. N-acetylneuraminate diffusion extracellular to periplasm, no gene assigned.
- N-acetylneuraminate [periplasm] + ATP [cytosol] + H2O [cytosol] → N-acetylneuraminate [cytosol] + ADP [cytosol] + H+ [cytosol] + phosphate [cytosol]. N-acetylneuraminic acid uptake via ABC transporter, periplasmatic, no gene assigned.
- Acetate [extracellular space] ⇌ Acetate [periplasm]. acetate diffusion extracellular to periplasm, no gene assigned.
- Acetate [periplasm] ⇌ Acetate [cytosol]. acetate transporter, periplasmatic, no gene assigned.
- Adenine [extracellular space] ⇌ Adenine [periplasm]. Adenine diffusion extracellular to periplasm, no gene assigned.
- Adenosylcobalamin [extracellular space] ⇌ Adenosylcobalamin [periplasm]. Adenosylcobalamin diffusion extracellular to periplasm, no gene assigned.
- Adenosylcobalamin [periplasm] + ATP [cytosol] + H2O [cytosol] → Adenosylcobalamin [cytosol] + ADP [cytosol] + H+ [cytosol] + phosphate [cytosol]. Adenosylcobalamin transport via ABC system, periplasmatic, no gene assigned.
- Adenosylcobalamin [cytosol] → Adenosylcobalamin [periplasm]. Release of B12 by SIMPle Diffusion, periplasmatic, no gene assigned.
- 2-Oxoglutarate [extracellular space] ⇌ 2-Oxoglutarate [periplasm]. 2-Oxoglutarate diffusion extracellular to periplasm, no gene assigned.
- 2-Oxoglutarate [periplasm] + H+ [periplasm] ⇌ 2-Oxoglutarate [cytosol] + H+ [cytosol]. 2-oxoglutarate reversible transport via symport, periplasmatic, no gene assigned.
- L-alanyl-L-aspartate [extracellular space] ⇌ L-alanyl-L-aspartate [periplasm]. L-alanyl-L-aspartate diffusion extracellular to periplasm, no gene assigned.
- L-alanyl-L-aspartate [periplasm] + ATP [cytosol] + H2O [cytosol] → ADP [cytosol] + L-alanyl-L-aspartate [cytosol] + H+ [cytosol] + phosphate [cytosol]. L-alanyl-L-aspartate transport via ABC system, periplasmatic, no gene assigned.
- L-alanyl-L-glutamine [extracellular space] ⇌ L-alanyl-L-glutamine [periplasm]. L-alanyl-L-glutamine diffusion extracellular to periplasm, no gene assigned.
- L-alanyl-L-glutamine [periplasm] + ATP [cytosol] + H2O [cytosol] → ADP [cytosol] + L-alanyl-L-glutamine [cytosol] + H+ [cytosol] + phosphate [cytosol]. L-alanyl-L-glutamine transport via ABC system, periplasmatic, no gene assigned.
- L-alanyl-L-glutamate [extracellular space] ⇌ L-alanyl-L-glutamate [periplasm]. L-alanyl-L-glutamate diffusion extracellular to periplasm, no gene assigned.
- L-alanyl-L-glutamate [periplasm] + ATP [cytosol] + H2O [cytosol] → ADP [cytosol] + L-alanyl-L-glutamate [cytosol] + H+ [cytosol] + phosphate [cytosol]. L-alanyl-L-glutamate transport via ABC system, periplasmatic, no gene assigned.
- L-alanylglycine [extracellular space] ⇌ L-alanylglycine [periplasm]. L-alanylglycine diffusion extracellular to periplasm, no gene assigned.
- L-alanylglycine [periplasm] + ATP [cytosol] + H2O [cytosol] → ADP [cytosol] + L-alanylglycine [cytosol] + H+ [cytosol] + phosphate [cytosol]. L-alanylglycine transport via ABC system, periplasmatic, no gene assigned.
- L-alanyl-L-histidine [extracellular space] ⇌ L-alanyl-L-histidine [periplasm]. L-alanyl-L-histidine diffusion extracellular to periplasm, no gene assigned.
- L-alanyl-L-histidine [periplasm] + ATP [cytosol] + H2O [cytosol] → ADP [cytosol] + L-alanyl-L-histidine [cytosol] + H+ [cytosol] + phosphate [cytosol]. L-alanyl-L-histidine transport via ABC system, periplasmatic, no gene assigned.
- L-alanyl-L-leucine [extracellular space] ⇌ L-alanyl-L-leucine [periplasm]. L-alanyl-L-leucine diffusion extracellular to periplasm, no gene assigned.
- L-alanyl-L-leucine [periplasm] + ATP [cytosol] + H2O [cytosol] → ADP [cytosol] + L-alanyl-L-leucine [cytosol] + H+ [cytosol] + phosphate [cytosol]. L-alanyl-L-leucine transport via ABC system, periplasmatic, no gene assigned.
- L-alanyl-L-threonine [extracellular space] ⇌ L-alanyl-L-threonine [periplasm]. L-alanyl-L-threonine diffusion extracellular to periplasm, no gene assigned.
- L-alanyl-L-threonine [periplasm] + ATP [cytosol] + H2O [cytosol] → ADP [cytosol] + L-alanyl-L-threonine [cytosol] + H+ [cytosol] + phosphate [cytosol]. L-alanyl-L-threonine transport via ABC system, periplasmatic, no gene assigned.
- D-alanine [extracellular space] ⇌ D-alanine [periplasm]. D-alanine diffusion extracellular to periplasm, no gene assigned.
- D-alanine [periplasm] + H+ [periplasm] ⇌ D-alanine [cytosol] + H+ [cytosol]. D-Alanine Transport via Proton Symport, periplasmatic, no gene assigned.
- L-alanine [extracellular space] ⇌ L-alanine [periplasm]. L-alanine diffusion extracellular to periplasm, no gene assigned.
- L-alanine [periplasm] ⇌ L-alanine [cytosol]. Transport of Alanine via Pat4, periplasmatic, no gene assigned.
- L-alanine [periplasm] + H+ [periplasm] → L-alanine [cytosol] + H+ [cytosol]. L-alanine transport in via proton symport, periplasmatic, no gene assigned.
- Allantoin [extracellular space] ⇌ Allantoin [periplasm]. Allantoin diffusion extracellular to periplasm, no gene assigned.
- Allantoin [periplasm] + H+ [periplasm] ⇌ Allantoin [cytosol] + H+ [cytosol]. Allatoin transport in via proton symport, periplasmatic, no gene assigned.
- 7-Amino Nitrozepam [extracellular space] ⇌ 7-Amino Nitrozepam [periplasm]. 7-Amino Nitrozepam diffusion extracellular to periplasm, no gene assigned.
- L-arabinose [extracellular space] ⇌ L-arabinose [periplasm]. L-arabinose diffusion extracellular to periplasm, no gene assigned.
- L-arabinose [periplasm] + ATP [cytosol] + H2O [cytosol] → ADP [cytosol] + L-arabinose [cytosol] + H+ [cytosol] + phosphate [cytosol]. L-arabinose transport via ABC system, periplasmatic (EC 3.6.3.17), no gene assigned.
- Arbutin [extracellular space] ⇌ Arbutin [periplasm]. Arbutin diffusion extracellular to periplasm, no gene assigned.
- Arbutin [periplasm] + Phosphoenolpyruvate [cytosol] → Arbutin 6-phosphate [cytosol] + Pyruvate [cytosol]. arbutin transport via PEP:Pyr PTS, periplasmatic, no gene assigned.
- L-arginine [extracellular space] ⇌ L-arginine [periplasm]. L-arginine diffusion extracellular to periplasm, no gene assigned.
- L-arginine [periplasm] + Ornithine [cytosol] ⇌ L-arginine [cytosol] + Ornithine [periplasm]. Y+Lat2 Utilized Transport, periplasmatic, no gene assigned.
- ATP [cytosol] + H2O [cytosol] + Ornithine [periplasm] → ADP [cytosol] + H+ [cytosol] + Ornithine [cytosol] + phosphate [cytosol]. ornithine transport via ABC system, periplasmatic (EC 3.6.3.21), no gene assigned.
- H+ [periplasm] + Ornithine [periplasm] ⇌ H+ [cytosol] + Ornithine [cytosol]. orntithine reversible transport in via proton symport, periplasmatic, no gene assigned.
- Ornithine [cytosol] + Putrescine [periplasm] ⇌ Ornithine [periplasm] + Putrescine [cytosol]. putrescine/ornithine antiporter, periplasmatic, no gene assigned.
- Ornithine [extracellular space] ⇌ Ornithine [periplasm]. Ornithine diffusion extracellular to periplasm, no gene assigned.
- L-aspartate [extracellular space] ⇌ L-aspartate [periplasm]. L-aspartate diffusion extracellular to periplasm, no gene assigned.
- L-aspartate [periplasm] + ATP [cytosol] + H2O [cytosol] → ADP [cytosol] + L-aspartate [cytosol] + H+ [cytosol] + phosphate [cytosol]. L-aspartate transport via ABC system, periplasmatic (EC 3.6.3.21), no gene assigned.
- L-aspartate [periplasm] + 2 H+ [periplasm] → L-aspartate [cytosol] + 2 H+ [cytosol]. Aspartate transport via proton symport (2 H) irreversible, periplasmatic, no gene assigned.
- L-aspartate [periplasm] + 3 H+ [periplasm] → L-aspartate [cytosol] + 3 H+ [cytosol]. L-asparate transport via proton symport (3 H), periplasmatic, no gene assigned.
- (R)-3-hydroxybutyrate [extracellular space] ⇌ (R)-3-hydroxybutyrate [periplasm]. (R)-3-hydroxybutyrate diffusion extracellular to periplasm, no gene assigned.
- (R)-3-hydroxybutyrate [periplasm] ⇌ (R)-3-hydroxybutyrate [cytosol]. Transport of (R)-3-hydroxybutanoate [extraorganism-cytosol](passive), periplasmatic, no gene assigned.
- Benzamide [periplasm] + H+ [periplasm] ⇌ Benzamide [cytosol] + H+ [cytosol]. Benzamide transport via proton symport, periplasm, no gene assigned.
- benzoate [cytosol] → benzoate [periplasm]. beta-glucuronidase reaction product export Benzoate, periplasmatic, no gene assigned.
- benzoate [extracellular space] ⇌ benzoate [periplasm]. benzoate diffusion extracellular to periplasm, no gene assigned.
- calcium(2+) [extracellular space] ⇌ calcium(2+) [periplasm]. calcium(2+) diffusion extracellular to periplasm (EC 3.6.3.8), no gene assigned.
- calcium(2+) [periplasm] + H+ [cytosol] → calcium(2+) [cytosol] + H+ [periplasm]. Calcium transport via proton antiport, irreversible, periplasmatic, no gene assigned.
- Cob(I)alamin [extracellular space] ⇌ Cob(I)alamin [periplasm]. Cob(I)alamin diffusion extracellular to periplasm, no gene assigned.
- ATP [cytosol] + Cob(I)alamin [periplasm] + H2O [cytosol] → ADP [cytosol] + Cob(I)alamin [cytosol] + H+ [cytosol] + phosphate [cytosol]. Cob(1)alamin transport via ABC system, periplasmatic (EC 3.6.3.33), no gene assigned.
- Cob(I)alamin [cytosol] → Cob(I)alamin [periplasm]. Cobalamin secretion, periplasmatic, no gene assigned.
- Cob(II)alamin [extracellular space] ⇌ Cob(II)alamin [periplasm]. Cob(II)alamin diffusion extracellular to periplasm, no gene assigned.
- ATP [cytosol] + Cob(II)alamin [periplasm] + H2O [cytosol] → ADP [cytosol] + Cob(II)alamin [cytosol] + H+ [cytosol] + phosphate [cytosol]. Cob(II)alamin transport via ABC system, periplasmatic, no gene assigned.
- ATP [cytosol] + Cadmium [cytosol] + H2O [cytosol] → ADP [cytosol] + Cadmium [periplasm] + H+ [cytosol] + phosphate [cytosol]. cadmium transport out via ABC system, periplasmatic, no gene assigned.
- Cadmium [extracellular space] ⇌ Cadmium [periplasm]. Cadmium diffusion extracellular to periplasm, no gene assigned.
- L-cysteinylglycine [extracellular space] ⇌ L-cysteinylglycine [periplasm]. L-cysteinylglycine diffusion extracellular to periplasm, no gene assigned.
- ATP [cytosol] + L-cysteinylglycine [periplasm] + H2O [cytosol] → ADP [cytosol] + L-cysteinylglycine [cytosol] + H+ [cytosol] + phosphate [cytosol]. L-cysteinylglycine transport via ABC system, periplasmatic, no gene assigned.
- Chloramphenicol [extracellular space] ⇌ Chloramphenicol [periplasm]. Chloramphenicol diffusion extracellular to periplasm, no gene assigned.
- Citrate [extracellular space] ⇌ Citrate [periplasm]. Citrate diffusion extracellular to periplasm, no gene assigned.
- Citrate [periplasm] + H+ [periplasm] → Citrate [cytosol] + H+ [cytosol]. citrate transport in via proton symport, periplasmatic, no gene assigned.
- Citrate [periplasm] + Succinate [cytosol] ⇌ Citrate [cytosol] + Succinate [periplasm]. Citrate transport via succinate antiport, periplasmatic, no gene assigned.
- 2 H+ [periplasm] + Succinate [periplasm] → 2 H+ [cytosol] + Succinate [cytosol]. succinate transport via proton symport (2 H), periplasmatic, no gene assigned.
- Succinate [cytosol] ⇌ Succinate [periplasm]. Succinate transport via diffusion, periplasmatic, no gene assigned.
- 3 H+ [periplasm] + Succinate [periplasm] → 3 H+ [cytosol] + Succinate [cytosol]. Succintate transport via proton symport (3 H), periplasmatic, no gene assigned.
- Succinate [extracellular space] ⇌ Succinate [periplasm]. Succinate diffusion extracellular to periplasm, no gene assigned.
- Chloride [extracellular space] ⇌ Chloride [periplasm]. Chloride diffusion extracellular to periplasm, no gene assigned.
- Chloride [periplasm] ⇌ Chloride [cytosol]. Major Facilitator(MFS) TCDB:2.A.1.14.6, periplasmatic, no gene assigned.
- CO2 [extracellular space] ⇌ CO2 [periplasm]. carbon dioxide diffusion extracellular to periplasm, no gene assigned.
- CO2 [periplasm] ⇌ CO2 [cytosol]. CO2 Transporter via Diffusion, periplasmatic, no gene assigned.
- Co2+ [extracellular space] ⇌ Co2+ [periplasm]. Co2+ diffusion extracellular to periplasm, no gene assigned.
- Co2+ [cytosol] ⇌ Co2+ [periplasm]. cobalt transport in/out via permease (no H+), periplasmatic, no gene assigned.
- L-Carnitine [extracellular space] ⇌ L-Carnitine [periplasm]. L-Carnitine diffusion extracellular to periplasm, no gene assigned.
- L-Carnitine [periplasm] + gamma-butyrobetaine [cytosol] ⇌ L-Carnitine [cytosol] + gamma-butyrobetaine [periplasm]. Carnitine/butyrobetaine antiporter, periplasmatic, no gene assigned.
- gamma-butyrobetaine [extracellular space] ⇌ gamma-butyrobetaine [periplasm]. gamma-butyrobetaine diffusion extracellular to periplasm, no gene assigned.
- cytosine [extracellular space] ⇌ cytosine [periplasm]. cytosine diffusion extracellular to periplasm, no gene assigned.
- cytosine [periplasm] + H+ [periplasm] → cytosine [cytosol] + H+ [cytosol]. cytosine transport in via proton symport, periplasmatic, no gene assigned.
- crotonobetaine [extracellular space] ⇌ crotonobetaine [periplasm]. crotonobetaine diffusion extracellular to periplasm, no gene assigned.
- crotonobetaine [cytosol] → crotonobetaine [periplasm]. Crotonobetaine transport, periplasmatic, no gene assigned.
- Cu2+ [extracellular space] ⇌ Cu2+ [periplasm]. Cu2+ diffusion extracellular to periplasm, no gene assigned.
- ATP [cytosol] + Cu2+ [periplasm] + H2O [cytosol] → ADP [cytosol] + Cu2+ [cytosol] + H+ [cytosol] + phosphate [cytosol]. Copper transport via ABC system, periplasmatic, no gene assigned.
- ATP [cytosol] + Cu2+ [cytosol] + H2O [cytosol] → ADP [cytosol] + Cu2+ [periplasm] + H+ [cytosol] + phosphate [cytosol]. Copper export via ATPase, periplasmatic, no gene assigned.
- L-cysteine [extracellular space] ⇌ L-cysteine [periplasm]. L-cysteine diffusion extracellular to periplasm, no gene assigned.
- L-cysteine [periplasm] + H+ [periplasm] ⇌ L-cysteine [cytosol] + H+ [cytosol]. L-cysteine reversible transport via proton symport, periplasmatic, no gene assigned.
- Clonazepam [extracellular space] ⇌ Clonazepam [periplasm]. Clonazepam diffusion extracellular to periplasm, no gene assigned.
- Gemcitabine [extracellular space] ⇌ Gemcitabine [periplasm]. Gemcitabine diffusion extracellular to periplasm, no gene assigned.
- Gemcitabine + H2O + H+ → 2,2-Difluorodeoxyuridine + Ammonium in the periplasm. Cytidine Deaminase (Gemcitabine), periplasmatic, no gene assigned.
- 2,2-Difluorodeoxyuridine [extracellular space] ⇌ 2,2-Difluorodeoxyuridine [periplasm]. 2,2-Difluorodeoxyuridine diffusion extracellular to periplasm, no gene assigned.
- Dimethyl sulfoxide [extracellular space] ⇌ Dimethyl sulfoxide [periplasm]. Dimethyl sulfoxide diffusion extracellular to periplasm, no gene assigned.
- Dimethyl sulfide [extracellular space] ⇌ Dimethyl sulfide [periplasm]. Dimethyl sulfide diffusion extracellular to periplasm, no gene assigned.
- 2-deoxy-D-ribose [extracellular space] ⇌ 2-deoxy-D-ribose [periplasm]. 2-deoxy-D-ribose diffusion extracellular to periplasm, no gene assigned.
- ATP [cytosol] + 2-deoxy-D-ribose [periplasm] + H2O [cytosol] → ADP [cytosol] + 2-deoxy-D-ribose [cytosol] + H+ [cytosol] + phosphate [cytosol]. Deoxyribose transport via ABC system, periplasmatic, no gene assigned.
- Ethanolamine [extracellular space] ⇌ Ethanolamine [periplasm]. etha[c] diffusion extracellular to periplasm, no gene assigned.
- Ethanolamine [periplasm] + H+ [periplasm] → Ethanolamine [cytosol] + H+ [cytosol]. Ethanolamine transport in via proton symport, periplasmatic, no gene assigned.
- Ethanol [extracellular space] ⇌ Ethanol [periplasm]. ethanol diffusion extracellular to periplasm, no gene assigned.
- Ethanol [periplasm] + H+ [periplasm] ⇌ Ethanol [cytosol] + H+ [cytosol]. ethanol reversible transport via proton symport, periplasmatic, no gene assigned.
- 5-Fluorocytosine [extracellular space] ⇌ 5-Fluorocytosine [periplasm]. 5-Fluorocytosine diffusion extracellular to periplasm, no gene assigned.
- 5-Fluorocytosine [periplasm] ⇌ 5-Fluorocytosine [cytosol]. 5-fluorocytosine transport via Faciliated Diffusion, periplasmatic, no gene assigned.
- Fe2+ [extracellular space] ⇌ Fe2+ [periplasm]. Fe2+ diffusion extracellular to periplasm, no gene assigned.
- ATP [cytosol] + Fe2+ [periplasm] + H2O [cytosol] → ADP [cytosol] + Fe2+ [cytosol] + H+ [cytosol] + phosphate [cytosol]. iron (II) transport via ABC system, periplasmatic, no gene assigned.
- Fe3+ [extracellular space] ⇌ Fe3+ [periplasm]. Fe3+ diffusion extracellular to periplasm, no gene assigned.
- ATP [cytosol] + Fe3+ [periplasm] + H2O [cytosol] → ADP [cytosol] + Fe3+ [cytosol] + H+ [cytosol] + phosphate [cytosol]. iron (III) transport via ABC system, periplasmatic (EC 3.6.3.30), no gene assigned.
- Ferrichrome [extracellular space] ⇌ Ferrichrome [periplasm]. Ferrichrome diffusion extracellular to periplasm, no gene assigned.
- ATP [cytosol] + Ferrichrome [periplasm] + H2O [cytosol] → ADP [cytosol] + Ferrichrome [cytosol] + H+ [cytosol] + phosphate [cytosol]. Ferrichrome transport via ABC module, periplasmatic (EC 3.6.3.34), no gene assigned.
- Formate [extracellular space] ⇌ Formate [periplasm]. Formate diffusion extracellular to periplasm, no gene assigned.
- Formate [periplasm] + H+ [periplasm] ⇌ Formate [cytosol] + H+ [cytosol]. formate transport in via proton symport, periplasmatic, no gene assigned.
- D-Fructose [extracellular space] ⇌ D-Fructose [periplasm]. D-Fructose diffusion extracellular to periplasm, no gene assigned.
- D-Fructose [periplasm] + Phosphoenolpyruvate [cytosol] → D-Fructose 1-phosphate [cytosol] + Pyruvate [cytosol]. D-fructose transport via PEP:Pyr PTS, periplasmatic, no gene assigned.
- L-Fucose 1-phosphate [extracellular space] ⇌ L-Fucose 1-phosphate [periplasm]. L-Fucose 1-phosphate diffusion extracellular to periplasm, no gene assigned.
- L-Fucose 1-phosphate [periplasm] + 2 phosphate [cytosol] ⇌ L-Fucose 1-phosphate [cytosol] + 2 phosphate [periplasm]. Fucose 1-phosphate transport via phosphate antiport, periplasmatic, no gene assigned.
- L-fucose [extracellular space] ⇌ L-fucose [periplasm]. L-fucose diffusion extracellular to periplasm, no gene assigned.
- 2 L-fucose [periplasm] + H+ [periplasm] ⇌ 2 L-fucose [cytosol] + H+ [cytosol]. L-fucose transport via proton symport (2 per proton), periplasmatic, no gene assigned.
- Fumarate [extracellular space] ⇌ Fumarate [periplasm]. Fumarate diffusion extracellular to periplasm, no gene assigned.
- Fumarate [periplasm] + 2 H+ [periplasm] → Fumarate [cytosol] + 2 H+ [cytosol]. Fumarate transport via proton symport (2 H), periplasmatic, no gene assigned.
- Fumarate [periplasm] + H+ [periplasm] ⇌ Fumarate [cytosol] + H+ [cytosol]. fumarate reversible transport via symport, periplasmatic, no gene assigned.
- D-Glucose 6-phosphate [extracellular space] ⇌ D-Glucose 6-phosphate [periplasm]. D-Glucose 6-phosphate diffusion extracellular to periplasm, no gene assigned.
- D-Glucose 6-phosphate [periplasm] + 2 phosphate [cytosol] → D-Glucose 6-phosphate [cytosol] + 2 phosphate [periplasm]. Glucose-6-phosphate transport via phosphate antiport, periplasmatic, no gene assigned.
- D-Galactonate [extracellular space] ⇌ D-Galactonate [periplasm]. D-Galactonate diffusion extracellular to periplasm, no gene assigned.
- D-Galactonate [periplasm] + H+ [periplasm] ⇌ D-Galactonate [cytosol] + H+ [cytosol]. D-galactonate transport via proton symport, reversible, periplasmatic, no gene assigned.
- D-Galactarate [extracellular space] ⇌ D-Galactarate [periplasm]. D-Galactarate diffusion extracellular to periplasm, no gene assigned.
- D-Galactarate [periplasm] + H+ [periplasm] ⇌ D-Galactarate [cytosol] + H+ [cytosol]. galactarate transport in via proton symport, periplasmatic, no gene assigned.
- galactitol [extracellular space] ⇌ galactitol [periplasm]. galactitol diffusion extracellular to periplasm, no gene assigned.
- galactitol [periplasm] + Phosphoenolpyruvate [cytosol] → Galactitol 1-phosphate [cytosol] + Pyruvate [cytosol]. Galactitol transport via PEP:Pyr PTS, periplasmatic, no gene assigned.
- D-Galacturonate [cytosol] + H+ [cytosol] ⇌ D-Galacturonate [periplasm] + H+ [periplasm]. galacturonate transport in via proton symport, periplasmatic, no gene assigned.
- D-Galacturonate [extracellular space] ⇌ D-Galacturonate [periplasm]. D-Galacturonate diffusion extracellular to periplasm, no gene assigned.
- D-Galactose [extracellular space] ⇌ D-Galactose [periplasm]. D-Galactose diffusion extracellular to periplasm, no gene assigned.
- ATP [cytosol] + D-Galactose [periplasm] + H2O [cytosol] → ADP [cytosol] + D-Galactose [cytosol] + H+ [cytosol] + phosphate [cytosol]. D-galactose transport via ABC system, periplasmatic (EC 3.6.3.17), no gene assigned.
- D-Galactose [periplasm] + 2 H+ [periplasm] ⇌ D-Galactose [cytosol] + 2 H+ [cytosol]. D-Galactose Transport via Proton Symport, periplasmatic, no gene assigned.
- D-Glucosamine [extracellular space] ⇌ D-Glucosamine [periplasm]. D-Glucosamine diffusion extracellular to periplasm, no gene assigned.
- D-Glucosamine [periplasm] + Phosphoenolpyruvate [cytosol] → D-Glucosamine 6-phosphate [cytosol] + Pyruvate [cytosol]. D-glucosamine transport via PEP:Pyr PTS, periplasmatic, no gene assigned.
- D-Glucosamine [periplasm] + H+ [periplasm] ⇌ D-Glucosamine [cytosol] + H+ [cytosol]. glucosamine transport (proton symport), periplasmatic, no gene assigned.
- gamma-butyrobetaine [cytosol] → gamma-butyrobetaine [periplasm]. gamma-butyrobetaine transport, periplasmatic, no gene assigned.
- glycolaldehyde [extracellular space] ⇌ glycolaldehyde [periplasm]. glycolaldehyde diffusion extracellular to periplasm, no gene assigned.
- glycolaldehyde [periplasm] ⇌ glycolaldehyde [cytosol]. Glycoaldehydye reversible transport, periplasmatic, no gene assigned.
- D-gluconate [extracellular space] ⇌ D-gluconate [periplasm]. D-gluconate diffusion extracellular to periplasm, no gene assigned.
- D-gluconate [periplasm] + H+ [periplasm] ⇌ D-gluconate [cytosol] + H+ [cytosol]. D-gluconate transport via proton symport, reversible, periplasmatic, no gene assigned.
- D-glucarate(2-) [extracellular space] ⇌ D-glucarate(2-) [periplasm]. D-glucarate(2-) diffusion extracellular to periplasm, no gene assigned.
- D-glucarate(2-) [periplasm] + H+ [periplasm] ⇌ D-glucarate(2-) [cytosol] + H+ [cytosol]. glucarate transport in via proton symport, periplasmatic, no gene assigned.
- D-glucuronate [extracellular space] ⇌ D-glucuronate [periplasm]. D-glucuronate diffusion extracellular to periplasm, no gene assigned.
- D-glucuronate [periplasm] + H+ [periplasm] ⇌ D-glucuronate [cytosol] + H+ [cytosol]. glucuronate transport in via proton symport, periplasmatic, no gene assigned.
- D-glucose [extracellular space] ⇌ D-glucose [periplasm]. D-glucose diffusion extracellular to periplasm, no gene assigned.
- ATP [cytosol] + D-glucose [periplasm] + H2O [cytosol] → ADP [cytosol] + D-glucose [cytosol] + H+ [cytosol] + phosphate [cytosol]. D-glucose transport via ABC system, periplasmatic (EC 3.6.3.17), no gene assigned.
- D-glucose [periplasm] + Phosphoenolpyruvate [cytosol] → D-Glucose 6-phosphate [cytosol] + Pyruvate [cytosol]. D-glucose transport via PEP:Pyr PTS, periplasmatic, no gene assigned.
- D-glucose [periplasm] + H+ [periplasm] → D-glucose [cytosol] + H+ [cytosol]. D-glucose transport in via proton symport, periplasmatic, no gene assigned.
- L-glutamine [extracellular space] ⇌ L-glutamine [periplasm]. L-glutamine diffusion extracellular to periplasm, no gene assigned.
- ATP [cytosol] + L-glutamine [periplasm] + H2O [cytosol] → ADP [cytosol] + L-glutamine [cytosol] + H+ [cytosol] + phosphate [cytosol]. L-glutamine transport via ABC system, periplasmatic (EC 3.6.3.21), no gene assigned.
- L-glutamate [extracellular space] ⇌ L-glutamate [periplasm]. L-glutamate diffusion extracellular to periplasm, no gene assigned.
- ATP [cytosol] + L-glutamate [periplasm] + H2O [cytosol] → ADP [cytosol] + L-glutamate [cytosol] + H+ [cytosol] + phosphate [cytosol]. L-glutamate transport via ABC system, periplasmatic (EC 3.6.3.21), no gene assigned.
- L-glutamate [periplasm] + H+ [periplasm] ⇌ L-glutamate [cytosol] + H+ [cytosol]. L-glutamate transport via proton symport, reversible, periplasmatic, no gene assigned.
- L-glutamate [periplasm] + Sodium [periplasm] ⇌ L-glutamate [cytosol] + Sodium [cytosol]. Na+/glutamate symport (reversible), periplasmatic, no gene assigned.
- Glycyl-L-asparagine [extracellular space] ⇌ Glycyl-L-asparagine [periplasm]. Glycyl-L-asparagine diffusion extracellular to periplasm, no gene assigned.
- ATP [cytosol] + Glycyl-L-asparagine [periplasm] + H2O [cytosol] → ADP [cytosol] + Glycyl-L-asparagine [cytosol] + H+ [cytosol] + phosphate [cytosol]. Glycyl-L-asparagine transport via ABC system, periplasmatic, no gene assigned.
- Glycyl-L-aspartate [extracellular space] ⇌ Glycyl-L-aspartate [periplasm]. Glycyl-L-aspartate diffusion extracellular to periplasm, no gene assigned.
- ATP [cytosol] + Glycyl-L-aspartate [periplasm] + H2O [cytosol] → ADP [cytosol] + Glycyl-L-aspartate [cytosol] + H+ [cytosol] + phosphate [cytosol]. Glycyl-L-aspartate transport via ABC system, periplasmatic, no gene assigned.
- glycine betaine [extracellular space] ⇌ glycine betaine [periplasm]. glycine betaine diffusion extracellular to periplasm, no gene assigned.
- ATP [cytosol] + glycine betaine [periplasm] + H2O [cytosol] → ADP [cytosol] + glycine betaine [cytosol] + H+ [cytosol] + phosphate [cytosol]. Glycine betaine transport via ABC system, periplasmatic, no gene assigned.
- Glycerol 3-phosphate [extracellular space] ⇌ Glycerol 3-phosphate [periplasm]. Glycerol 3-phosphate diffusion extracellular to periplasm, no gene assigned.
- ATP [cytosol] + Glycerol 3-phosphate [periplasm] + H2O [cytosol] → ADP [cytosol] + Glycerol 3-phosphate [cytosol] + H+ [cytosol] + phosphate [cytosol]. sn-Glycerol 3-phosphate transport via ABC system, periplasmatic (EC 3.6.3.20), no gene assigned.
- Glycerol 3-phosphate [periplasm] + H+ [periplasm] → Glycerol 3-phosphate [cytosol] + H+ [cytosol]. glycerol-3-phosphate transport in via proton symport irreversible, periplasmatic, no gene assigned.